AGORA2 Escherichia coli MS 45 1: CoA synthesis
Organism: Escherichia coli MS 45 1
13 reactions and 11 genes.

- ATP + pantetheine ⇌ ADP + H+ + Pantetheine 4-phosphate in the cytosol. ATP:Pantothenate 4-Phosphotransferase (EC 2.7.1.33), encoded by 749528.3.4093_7.peg.
- ATP + H+ + Pantetheine 4-phosphate → Dephospho-CoA + Diphosphate in the cytosol. Phosphopantetheine Adenylyltransferase (Ec 2.7.7.3), encoded by 749528.3.2961_15.peg.
- ATP + Dephospho-CoA → ADP + CoA + H+ in the cytosol. Dephospho Coenzyme A Kinase (EC 2.7.1.24), encoded by 749528.3.4721_12.peg.
- 2-Dehydropantoate ⇌ 3-methyl-2-oxobutanoate + formaldehyde in the cytosol. 2 dehydropantoate formaldehyde lyase 3 methyl 2 oxobutanoate forming, encoded by HMPREF9531_RS16780.
- 3-methyl-2-oxobutanoate + H2O + 5,10-Methylenetetrahydrofolate → 2-Dehydropantoate + 5,6,7,8-Tetrahydrofolate in the cytosol. 3-methyl-2-oxobutanoate hydroxymethyltransferase (EC 2.1.2.11), encoded by 749528.3.4680.peg.
- 2-Dehydropantoate + H+ + NADPH → NADP+ + (R)-Pantoate in the cytosol. 2-dehydropantoate 2-reductase (EC 1.1.1.169), encoded by 749528.3.3637.peg.
- beta-alanine + ATP + (R)-Pantoate → AMP + H+ + (R)-Pantothenate + Diphosphate in the cytosol. pantothenate synthase (EC 6.3.2.1), encoded by 749528.3.4681.peg.
- ATP + (R)-Pantothenate → D-4-Phosphopantothenate + ADP + H+ in the cytosol. Pantothenate Kinase (EC 2.7.1.33), encoded by 749528.3.4093_7.peg.
- D-4-Phosphopantothenate + ATP + L-cysteine → N-((R)-4-Phosphopantothenoyl)-L-cysteine + AMP + H+ + Diphosphate in the cytosol. Phosphopantothenate-Cysteine Ligase (EC 6.3.2.-, 6.3.2.5), encoded by HMPREF9531_RS09580.
- N-((R)-4-Phosphopantothenoyl)-L-cysteine + H+ → CO2 + Pantetheine 4-phosphate in the cytosol. Phosphopantothenoylcysteine Decarboxylase (EC 4.1.1.36), encoded by 749528.3.2956.peg.
- D-4-Phosphopantothenate + CTP + L-cysteine → N-((R)-4-Phosphopantothenoyl)-L-cysteine + CMP + H+ + Diphosphate in the cytosol. (R)-4-Phosphopantothenate:L-Cysteine Ligase Ec:6.3.2.5, encoded by 749528.3.2956.peg.
- apoprotein + CoA → acyl carrier protein + H+ + adenosine 3,5-bismonophosphate(4-) in the cytosol. acyl-carrier protein synthase (EC 2.7.8.7), encoded by HMPREF9531_RS11965.
- acyl carrier protein + H2O → apoprotein + H+ + Pantetheine 4-phosphate in the cytosol. [acyl-carrier-protein] phosphodiesterase (EC 3.1.4.14), encoded by HMPREF9531_RS06445.